Cardiolipin Biosynthesis CL(22:5(4Z,7Z,10Z,13Z,16Z)/18:0/18:4(6Z,9Z,12Z,15Z)/22:5(4Z,7Z,10Z,13Z,16Z)) (SMP0238966)

Organism: Homo sapiens
Category: Metabolite Pathway / Metabolic

Description
Cardiolipin (CL) is an important component of the inner mitochondrial membrane where it constitutes about 20% of the total lipid composition. It is essential for the optimal function of numerous enzymes that are involved in mitochondrial energy metabolism (Wikipedia). Cardiolipin biosynthesis occurs mainly in the mitochondria, but there also exists an alternative synthesis route for CDP-diacylglycerol that takes place in the endoplasmic reticulum. This second route may supplement this pathway. All membrane-localized enzymes are coloured dark green in the image. First, dihydroxyacetone phosphate (or glycerone phosphate) from glycolysis is used by the cytosolic enzyme glycerol-3-phosphate dehydrogenase [NAD(+)] to synthesize sn-glycerol 3-phosphate. Second, the mitochondrial outer membrane enzyme glycerol-3-phosphate acyltransferase esterifies an acyl-group to the sn-1 position of sn-glycerol 3-phosphate to form 1-acyl-sn-glycerol 3-phosphate (lysophosphatidic acid or LPA). Third, the enzyme 1-acyl-sn-glycerol-3-phosphate acyltransferase converts LPA into phosphatidic acid (PA or 1,2-diacyl-sn-glycerol 3-phosphate) by esterifying an acyl-group to the sn-2 position of the glycerol backbone. PA is then transferred to the inner mitochondrial membrane to continue cardiolipin synthesis. Fourth, magnesium-dependent phosphatidate cytidylyltransferase catalyzes the conversion of PA into CDP-diacylglycerol. Fifth, CDP-diacylglycerol--glycerol-3-phosphate 3-phosphatidyltransferase synthesizes phosphatidylglycerophosphate (PGP). Sixth, phosphatidylglycerophosphatase and protein-tyrosine phosphatase dephosphorylates PGP to form phosphatidylglycerol (PG). Last, cardiolipin synthase catalyzes the synthesis of cardiolipin by transferring a phosphatidyl group from a second CDP-diacylglycerol to PG. It requires a divalent metal cation cofactor.

Reactions among these elements
1. Dihydroxyacetone phosphate + NADH => Glycerol 3-phosphate + NAD; catalyst: Glycerol-3-phosphate dehydrogenase [NAD(+)], cytoplasmic (GPD1)
2. Osbondoyl-CoA + Glycerol 3-phosphate => Coenzyme A + LysoPA(22:5(4Z,7Z,10Z,13Z,16Z)/0:0); catalyst: Glycerol-3-phosphate acyltransferase (GPAM)
3. LysoPA(22:5(4Z,7Z,10Z,13Z,16Z)/0:0) + Stearoyl-CoA => PA(22:5(4Z,7Z,10Z,13Z,16Z)/18:0) + Coenzyme A; catalyst: 1-Acyl-sn-glycerol-3-phosphate acyltransferase epsilon (AGPAT5)
4. Cytidine triphosphate + PA(22:5(4Z,7Z,10Z,13Z,16Z)/18:0) => Pyrophosphate + CDP-DG(22:5(4Z,7Z,10Z,13Z,16Z)/18:0); catalyst: Phosphatidate cytidylyltransferase 2 (CDS2)
5. CDP-DG(22:5(4Z,7Z,10Z,13Z,16Z)/18:0) + Glycerol 3-phosphate => PGP(22:5(4Z,7Z,10Z,13Z,16Z)/18:0) + Cytidine monophosphate; catalyst: CDP-diacylglycerol--glycerol-3-phosphate 3-phosphatidyltransferase, mitochondrial (PGS1)

Proteins
Glycerol-3-phosphate dehydrogenase [NAD(+)], cytoplasmic (GPD1, P21695); 1-Acyl-sn-glycerol-3-phosphate acyltransferase epsilon (AGPAT5, Q9NUQ2); Phosphatidate cytidylyltransferase 2 (CDS2, O95674); CDP-diacylglycerol--glycerol-3-phosphate 3-phosphatidyltransferase, mitochondrial (PGS1, Q32NB8); Phosphatidylglycerophosphatase and protein-tyrosine phosphatase 1 (PTPMT1, Q8WUK0); Cardiolipin synthase (CRLS1, Q9UJA2); Glycerol-3-phosphate acyltransferase

Genes in the diagram
GPAM

Metabolites
CDP-DG(22:5(4Z,7Z,10Z,13Z,16Z)/18:0); Coenzyme A; Cytidine monophosphate; Cytidine triphosphate; Dihydroxyacetone phosphate; Glycerol 3-phosphate; Hydrogen Ion; LysoPA(22:5(4Z,7Z,10Z,13Z,16Z)/0:0); NAD; NADH; Osbondoyl-CoA; PA(22:5(4Z,7Z,10Z,13Z,16Z)/18:0); PG(16:0/16:0); PGP(22:5(4Z,7Z,10Z,13Z,16Z)/18:0); Phosphate; Pyrophosphate; Stearoyl-CoA; Water

References
PMID 16678169, PMID 21173190, PMID 22409430, PMID 16460752, PMID 24549054, PMID 7772607, PMID 14702039, PMID 17974005